One subsystem of Path2Models BMID000000142460, a genome-scale metabolic model of Mycobacterium canettii CIPT 140060008: 2 reactions and 2 genes.
The model assigns no subsystems; reactions are grouped by the KEGG pathway of their KEGG reaction, so a group may be only a fragment of its pathway. Arrows are two-way because the pipeline did not curate directions.

- chorismate(2-) <-> isochorismate(2-) in the intracellular. chorismate hydroxymutase (EC 5.4.4.2, 5.4.99.6), encoded by BN44_60735 or BN44_50353. KEGG R01717.
- pyruvate + salicylate <-> isochorismate(2-) in the intracellular. isochorismate pyruvate-lyase (salicylate-forming) (EC 4.2.99.21), encoded by BN44_50353. KEGG R06602.

Genes: BN44_60735, BN44_50353

Subsystem: Biosynthesis of siderophore group nonribosomal peptides